One subsystem of Path2Models BMID000000142242, a genome-scale metabolic model of Streptococcus pneumoniae serotype 1 (strain INV104): 18 reactions and 17 genes.
The model assigns no subsystems; reactions are grouped by the KEGG pathway of their KEGG reaction, so a group may be only a fragment of its pathway. Arrows are two-way because the pipeline did not curate directions.

1. D-fructose-1,6-bisphosphate D-glyceraldehyde-3-phosphate-lyase (glycerone-phosphate-forming), EC 4.1.2.13
   D-fructofuranose 1,6-bisphosphate(4-) <=> D-glyceraldehyde 3-phosphate + glycerone phosphate  (intracellular)
   Genes: INV104_05040

2. 2-dehydro-3-deoxy-D-gluconate-6-phosphate D-glyceraldehyde-3-phosphate-lyase, EC 4.1.2.-, 4.1.2.14
   pyruvate + D-glyceraldehyde 3-phosphate <=> 2-dehydro-3-deoxy-6-phosphonato-D-gluconate(3-)  (intracellular)
   Genes: INV104_02630

3. ATP:2-dehydro-3-deoxy-D-gluconate 6-phosphotransferase, EC 2.7.1.45
   H(+) + 2-dehydro-3-deoxy-6-phosphonato-D-gluconate(3-) + ADP <=> ATP + 2-dehydro-3-deoxy-D-gluconate  (intracellular)
   Genes: INV104_02640

4. 2-deoxy-D-ribose-5-phosphate acetaldehyde-lyase (D-glyceraldehyde-3-phosphate-forming), EC 4.1.2.4
   D-glyceraldehyde 3-phosphate + acetaldehyde <=> 2-deoxy-D-ribofuranose 5-phosphate(2-)  (intracellular)
   Genes: INV104_06980

5. 2-deoxy-D-ribose 1-phosphate 1,5-phosphomutase, EC 5.4.2.7
   2-deoxy-alpha-D-ribose 1-phosphate(2-) <=> 2-deoxy-D-ribofuranose 5-phosphate(2-)  (intracellular)
   Genes: INV104_06870

6. Sedoheptulose-7-phosphate:D-glyceraldehyde-3-phosphate glycolaldehyde transferase, EC 2.2.1.1
   sedoheptulose 7-phosphate(2-) + D-glyceraldehyde 3-phosphate <=> D-xylulose 5-phosphate(2-) + D-ribose 5-phosphate  (intracellular)
   Genes: INV104_17480 or INV104_18360 or INV104_18370

7. ATP:D-ribose-5-phosphate diphosphotransferase, EC 2.7.6.1
   H(+) + AMP + 5-phosphoribosyl diphosphate <=> ATP + D-ribose 5-phosphate  (intracellular)
   Genes: INV104_00240 or INV104_09470

8. D-Ribose 1,5-phosphomutase, EC 5.4.2.2, 5.4.2.7
   alpha-D-ribose 1-phosphate(2-) <=> D-ribose 5-phosphate  (intracellular)
   Genes: INV104_06870 or INV104_12720

9. D-ribose-5-phosphate aldose-ketose-isomerase, EC 5.3.1.20, 5.3.1.6
   D-ribulose 5-phosphate(2-) <=> D-ribose 5-phosphate  (intracellular)
   Genes: INV104_06860

10. D-Fructose 6-phosphate:D-glyceraldehyde-3-phosphate glycolaldehyde transferase, EC 2.2.1.1
   D-xylulose 5-phosphate(2-) + D-erythrose 4-phosphate(2-) <=> D-glyceraldehyde 3-phosphate + beta-D-fructofuranose 6-phosphate(2-)  (intracellular)
   Genes: INV104_17480 or INV104_18360 or INV104_18370

11. ATP:D-fructose-6-phosphate 1-phosphotransferase, EC 2.7.1.11
   H(+) + D-fructofuranose 1,6-bisphosphate(4-) + ADP <=> ATP + beta-D-fructofuranose 6-phosphate(2-)  (intracellular)
   Genes: INV104_07640

12. alpha-D-Glucose 6-phosphate ketol-isomerase, EC 5.3.1.9
   beta-D-fructofuranose 6-phosphate(2-) <=> alpha-D-glucose 6-phosphate(2-)  (intracellular)
   Genes: INV104_17850

13. alpha-D-Glucose 6-phosphate ketol-isomerase, EC 5.1.3.15, 5.3.1.9
   alpha-D-glucose 6-phosphate(2-) <=> beta-D-glucose 6-phosphate(2-)  (intracellular)
   Genes: INV104_17850

14. D-glucose-6-phosphate:NADP+ 1-oxidoreductase, EC 1.1.1.49
   H(+) + 6-O-phosphono-D-glucono-1,5-lactone + NADPH <=> NADP(+) + beta-D-glucose 6-phosphate(2-)  (intracellular)
   Genes: INV104_10690

15. 6-phospho-D-gluconate:NADP+ 2-oxidoreductase (decarboxylating), EC 1.1.1.-, 1.1.1.44
   CO(2) + D-ribulose 5-phosphate(2-) + NADPH <=> 6-phosphonatooxy-D-gluconate + NADP(+)  (intracellular)
   Genes: INV104_03220

16. 6-Phospho-D-glucono-1,5-lactone lactonohydrolase, EC 3.1.1.31
   H2O + 6-O-phosphono-D-glucono-1,5-lactone <=> H(+) + 6-phosphonatooxy-D-gluconate  (intracellular)
   Genes: INV104_12790

17. D-Fructose-1,6-bisphosphate 1-phosphohydrolase, EC 3.1.3.11
   H2O + D-fructofuranose 1,6-bisphosphate(4-) <=> beta-D-fructofuranose 6-phosphate(2-) + phosphate  (intracellular)
   Genes: INV104_07640

18. ADP:D-fructose-6-phosphate 1-phosphotransferase, EC 2.7.1.146
   H(+) + AMP + D-fructofuranose 1,6-bisphosphate(4-) <=> ADP + beta-D-fructofuranose 6-phosphate(2-)  (intracellular)
   Genes: INV104_07640

Genes: INV104_05040, INV104_07640, INV104_17850, INV104_02630, INV104_06870, INV104_06980, INV104_00240, INV104_09470, INV104_12720, INV104_17480, INV104_18360, INV104_18370, INV104_06860, INV104_03220, INV104_12790, INV104_10690, INV104_02640

Subsystem: Pentose phosphate pathway